EMBL GEMs Cardinium endosymbiont cEper1 of Encarsia pergandiella: ATP-driven transport
Organism: Cardinium endosymbiont cEper1 of Encarsia pergandiella
3 reactions.
The model file names no subsystems; reactions are grouped by the subsystem or pathway that their identifiers have in BiGG, VMH, KEGG or MetaCyc, so a group may be only a fragment of its pathway.

1. L-asparagine transport via ABC system (ASNabc)
   ATP [cytosol] + H2O [cytosol] + L-Asparagine [extracellular space] => ADP [cytosol] + L-Asparagine [cytosol] + H+ [cytosol] + Phosphate [cytosol]

2. L-serine transport via ABC system (SERabc)
   ATP [cytosol] + H2O [cytosol] + L-Serine [extracellular space] => ADP [cytosol] + H+ [cytosol] + Phosphate [cytosol] + L-Serine [cytosol]

3. L-threonine transport via ABC system (THRabc)
   ATP [cytosol] + H2O [cytosol] + L-Threonine [extracellular space] => ADP [cytosol] + H+ [cytosol] + Phosphate [cytosol] + L-Threonine [cytosol]